iFap484 (opencobra/cobratoolbox): Propionate
Organism: an organism or community that the file does not name
4 reactions and 4 genes.

1. Na+/Propionate symporter (periplasm) (PPAt4pp)
   Sodium_Na [extracellular space] + Propionate (n-C3:0)_C3H5O2 [extracellular space] -> Sodium_Na [cytosol] + Propionate (n-C3:0)_C3H5O2 [cytosol]
   Genes: FAEPRAA2165_02752

2. Propionate kinase (PPAKr), EC 2.7.2.1
   ADP_C10H15N5O10P2 + Propanoyl phosphate_C3H7O5P <-> ATP_C10H16N5O13P3 + Propionate (n-C3:0)_C3H5O2  (cytosol)
   Genes: FAEPRAA2165_02497

3. 2-Oxobutanoate formate lyase (OBTFL), EC 2.3.1.54
   Coenzyme A_C21H36N7O16P3S + 2-Oxobutanoate_C4H6O3 <-> Formate_CH2O2 + Propanoyl-CoA_C24H36N7O17P3S  (cytosol)
   Genes: FAEPRAA2165_02890

4. Phosphate acetyltransferase (PTA2), EC 2.3.1.8
   Phosphate_H3O4P + Propanoyl-CoA_C24H36N7O17P3S <-> Coenzyme A_C21H36N7O16P3S + Propanoyl phosphate_C3H7O5P  (cytosol)
   Genes: FAEPRAA2165_01225

Genes: FAEPRAA2165_02752, FAEPRAA2165_02497, FAEPRAA2165_02890, FAEPRAA2165_01225